Methionine and cysteine metabolism in Streptococcus agalactiae LMG 15083
Subsystem of AGORA2 Streptococcus agalactiae LMG 15083, a genome-scale metabolic model of Streptococcus agalactiae LMG 15083, version 2.01. It holds 23 reactions and 30 genes.

1. homoserine O-trans-acetylase (HSERTA), EC 2.3.1.31
   Acetyl-CoA + L-homoserine ⇌ O-Acetyl-L-homoserine + CoA  (cytosol)

2. O-Acetyl-L-homoserine acetate-lyase (AHSERL3), EC 2.5.1.49
   O-Acetyl-L-homoserine + Reduced thioredoxin + thiosulfate(2-) ⇌ Acetate + H+ + L-homocysteine + Sulfite + Oxidized thioredoxin  (cytosol)

3. cysteine synthase (Thiosulfate) (CYSS3r), EC 2.5.1.47
   O-Acetyl-L-serine + Reduced thioredoxin + thiosulfate(2-) ⇌ Acetate + L-cysteine + H+ + Sulfite + Oxidized thioredoxin  (cytosol)
   Genes: SAG0082_RS0102505

4. Cysteine Desulfhydrase (CYSDS), EC 4.4.1.1
   L-cysteine + H2O → Hydrogen sulfide + Ammonium + Pyruvate  (cytosol)
   Genes: WP_000568316.1 or SAG0082_RS0105900

5. cysteine synthase (CYSS), EC 2.5.1.47
   O-Acetyl-L-serine + Hydrogen sulfide → Acetate + L-cysteine + H+  (cytosol)
   Genes: 1105273.3.485_5.peg

6. 3-sulfolactate bisulfite-lyase (SLBSL)
   3-Sulfolactate ⇌ H+ + Pyruvate + Sulfite  (cytosol)
   Genes: gloA [WP_001116199.1] or SAG0082_RS0100980

7. 3-Mercaptopyruvate:Cyanide Sulfurtransferase (HMR_6515), EC 2.8.1.2
   3-mercaptopyruvate + Sulfite → Pyruvate + thiosulfate(2-)  (cytosol)
   Genes: SAG0082_RS0108615 or WP_000009961.1

8. L-methionine-S-oxide reductase, reversible (METSOXR1r), EC 1.8.4.13, 1.8.4.14
   L-Methionine Sulfoxide + Reduced thioredoxin ⇌ H2O + L-methionine + Oxidized thioredoxin  (cytosol)
   Genes: SAG0082_RS0101120

9. Methionine Adenosyltransferase (METAT), EC 2.5.1.6
   ATP + H2O + L-methionine → S-Adenosyl-L-methionine + phosphate + Diphosphate  (cytosol)
   Genes: SAG0082_RS0110220 or SAG0082_RS0106205

10. Methyltransferase (5MTHCYST), EC 2.1.1.-
   5 Methyltetrahydropteroyltri L glutamate + S-Adenosyl-L-homocysteine + H+ ⇌ S-Adenosyl-L-methionine + Tetrahydropteroyltri L glutamate  (cytosol)
   Genes: WP_000241559.1 or SAG0082_RS0105740

11. S-adenosyl-L-methionine:S-adenosyl-L-methionine 3-amino-3-carboxypropyltransferase (AMTH3A3CPT)
   3 S-Adenosyl-L-methionine ⇌ 3 5-Methylthioadenosine + 4 H+ + Nicotianamine  (cytosol)
   Genes: SAG0082_RS0102505

12. homocysteine S-methyltransferase (HCYSMT), EC 2.1.1.10
   S-Adenosyl-L-methionine + L-homocysteine → S-Adenosyl-L-homocysteine + H+ + L-methionine  (cytosol)
   Genes: 1105273.3.24.peg

13. Adenosylhomocysteinase (AHC), EC 3.3.1.1
   S-Adenosyl-L-homocysteine + H2O ⇌ Adenosine + L-homocysteine  (cytosol)
   Genes: SAG0082_RS0107545 or WP_000128173.1 or WP_000158740.1

14. Cystathionine Beta-Synthase (CYSTS), EC 4.2.1.22
   L-homocysteine + L-serine → L-cystathionine + H2O  (cytosol)
   Genes: 1105273.3.485_5.peg

15. Homocysteine Methyltransferase (HCYSMT2), EC 2.1.1.10
   L-homocysteine + S-Methyl-L-methionine → H+ + 2 L-methionine  (cytosol)
   Genes: WP_000532326.1 or SAG0082_RS0100115

16. 5-MethyltetrahydrofolateL-homocysteine S-methyltransferase (METSr), EC 2.1.1.13
   5-Methyltetrahydrofolate + L-homocysteine ⇌ H+ + L-methionine + 5,6,7,8-Tetrahydrofolate  (cytosol)

17. 5 methyltetrahydropteroyltriglutamate homocysteine S methyltransferase (MTHPTGHM), EC 2.1.1.14
   5 Methyltetrahydropteroyltri L glutamate + L-homocysteine → L-methionine + Tetrahydropteroyltri L glutamate  (cytosol)
   Genes: 1105273.3.1120_18.peg

18. S-adenosylhomocysteine nucleosidase reversible (AHCYSNS_r), EC 3.2.2.9
   S-Adenosyl-L-homocysteine + H2O ⇌ Adenine + S-Ribosyl-L-homocysteine  (cytosol)
   Genes: SAG0082_RS0101910 and SAG0082_RS0101910

19. S-ribosylhomocysteine cleavage enzyme (RHCCE), EC 4.4.1.21
   S-Ribosyl-L-homocysteine → 4,5-dihydroxy-2,3-pentanedione + L-homocysteine  (cytosol)
   Genes: SAG0082_RS0102645 or WP_000159885.1

20. 3-Mercaptolactate:NAD+ Oxidoreductase (MCLOR), EC 1.1.1.27
   3-Mercaptolactate + NAD+ ⇌ H+ + 3-mercaptopyruvate + NADH  (cytosol)
   Genes: QOR44_RS04470 [WP_000127487.1] or SAG0082_RS0110715 or SAG0082_RS0103005 or WP_000197055.1

21. 3-Mercaptopyruvate Sulfurtransferase (MCPST), EC 2.8.1.2
   hydrogen cyanide + 3-mercaptopyruvate → H+ + Pyruvate + thiocyanate  (cytosol)
   Genes: SAG0082_RS0108615 or WP_000009961.1

22. Serine acetyltransferase (EC 2.3.1.30) (SERATi)
   Acetyl-CoA + L-serine → O-Acetyl-L-serine + CoA  (cytosol)
   Genes: 1105273.3.328_1.peg

23. L-Serine Ammonia-Lyase Ec:4.3.1.17 (r0060)
   L-serine → Ammonium + Pyruvate  (cytosol)
   Genes: SAG0082_RS0109425 and SAG0082_RS0109430